Model Exported from COBRA Toolbox (emilpaulitz/PCM): Water-water cycle (part 37 of 43)
Organism: an organism or community that the file does not name
1219 reactions and 68 genes.

1075. photosystem II (PSII_h_EXP_560), EC 1.10.3.9
   2 H2O, water [chloroplast] + 4 H+, proton [chloroplast] + 4 Photon [chloroplast] + 2 Plastoquinone-9 [chloroplast] + 0.00586738 prot_G00210 [chloroplast] + 0.00847227 prot_G00221 [chloroplast] + 0.0043989 prot_G00256 [chloroplast] + 0.00851752 prot_G00338 [chloroplast] + 0.00354605 prot_G00504 [chloroplast] + 0.00411388 prot_G00621 [chloroplast] + 0.00334461 prot_G00713 [chloroplast] + 0.0106049 prot_G00799 [chloroplast] + 0.00747528 prot_G01071 [chloroplast] + 0.0170967 prot_G01548 [chloroplast] + 0.0033811 prot_G01624 [chloroplast] + 0.00330264 prot_G01630 [chloroplast] + 0.0112498 prot_G01666 [chloroplast] + 0.0118793 prot_G01703 [chloroplast] + 0.0254697 prot_G01707 [chloroplast] + 0.00150243 prot_P56781 [chloroplast] + 0.0025454 prot_P56782 [chloroplast] + 0.00239724 prot_P56790 [chloroplast] + 0.00163125 prot_P60129 [chloroplast] + 0.00139477 prot_P61839 [chloroplast] + 0.00161446 prot_P62095 [chloroplast] + 0.00152104 prot_P62100 [chloroplast] + 0.00138054 prot_P62109 [chloroplast] + 0.00172321 prot_P62113 [chloroplast] => O2, oxygen [chloroplast] + 4 H+, proton [thylakoidLumen] + 2 Plastoquinol-9 [chloroplast]
   Genes: ATIshikawa_CG10140 and ATIshikawa_CG10200 and ATIshikawa_CG10510 and ATIshikawa_CG11170 and ATIshikawa_CG11190 and ATIshikawa_CG11460 and ATIshikawa_1G15610 and ATIshikawa_1G42930 and ATIshikawa_1G60460 and ATIshikawa_1G71010 and ATIshikawa_2G14360 and ATIshikawa_2G29790 and ATIshikawa_3G30240 and ATIshikawa_3G46160 and ATIshikawa_4G14180 and AtCg00070 and AtCg00080 and AtCg00220 and AtCg00300 and AtCg00550 and AtCg00560 and AtCg00570 and AtCg00690 and AtCg00700

1076. photosystem II (PSII_h_EXP_561), EC 1.10.3.9
   2 H2O, water [chloroplast] + 4 H+, proton [chloroplast] + 4 Photon [chloroplast] + 2 Plastoquinone-9 [chloroplast] + 0.00586738 prot_G00210 [chloroplast] + 0.00847227 prot_G00221 [chloroplast] + 0.0043989 prot_G00256 [chloroplast] + 0.00851752 prot_G00338 [chloroplast] + 0.00354605 prot_G00504 [chloroplast] + 0.00411388 prot_G00621 [chloroplast] + 0.00334461 prot_G00713 [chloroplast] + 0.0106049 prot_G00799 [chloroplast] + 0.00747528 prot_G01071 [chloroplast] + 0.0033811 prot_G01571 [chloroplast] + 0.00330264 prot_G01630 [chloroplast] + 0.0112498 prot_G01666 [chloroplast] + 0.0170967 prot_G01700 [chloroplast] + 0.0118793 prot_G01703 [chloroplast] + 0.0254697 prot_G01707 [chloroplast] + 0.00150243 prot_P56781 [chloroplast] + 0.0025454 prot_P56782 [chloroplast] + 0.00239724 prot_P56790 [chloroplast] + 0.00163125 prot_P60129 [chloroplast] + 0.00139477 prot_P61839 [chloroplast] + 0.00161446 prot_P62095 [chloroplast] + 0.00152104 prot_P62100 [chloroplast] + 0.00138054 prot_P62109 [chloroplast] + 0.00172321 prot_P62113 [chloroplast] => O2, oxygen [chloroplast] + 4 H+, proton [thylakoidLumen] + 2 Plastoquinol-9 [chloroplast]
   Genes: ATIshikawa_CG10140 and ATIshikawa_CG10200 and ATIshikawa_CG10510 and ATIshikawa_CG11170 and ATIshikawa_CG11180 and ATIshikawa_CG11470 and ATIshikawa_1G15610 and ATIshikawa_1G42930 and ATIshikawa_1G60460 and ATIshikawa_1G71010 and ATIshikawa_2G14360 and ATIshikawa_2G29790 and ATIshikawa_3G30240 and ATIshikawa_3G46160 and ATIshikawa_4G14180 and AtCg00070 and AtCg00080 and AtCg00220 and AtCg00300 and AtCg00550 and AtCg00560 and AtCg00570 and AtCg00690 and AtCg00700

1077. photosystem II (PSII_h_EXP_562), EC 1.10.3.9
   2 H2O, water [chloroplast] + 4 H+, proton [chloroplast] + 4 Photon [chloroplast] + 2 Plastoquinone-9 [chloroplast] + 0.00586738 prot_G00210 [chloroplast] + 0.00847227 prot_G00221 [chloroplast] + 0.0043989 prot_G00256 [chloroplast] + 0.00851752 prot_G00338 [chloroplast] + 0.00354605 prot_G00504 [chloroplast] + 0.00411388 prot_G00621 [chloroplast] + 0.00334461 prot_G00713 [chloroplast] + 0.0106049 prot_G00799 [chloroplast] + 0.00747528 prot_G01071 [chloroplast] + 0.0170967 prot_G01548 [chloroplast] + 0.0118793 prot_G01577 [chloroplast] + 0.0033811 prot_G01624 [chloroplast] + 0.00330264 prot_G01630 [chloroplast] + 0.0254697 prot_G01643 [chloroplast] + 0.0112498 prot_G01666 [chloroplast] + 0.00150243 prot_P56781 [chloroplast] + 0.0025454 prot_P56782 [chloroplast] + 0.00239724 prot_P56790 [chloroplast] + 0.00163125 prot_P60129 [chloroplast] + 0.00139477 prot_P61839 [chloroplast] + 0.00161446 prot_P62095 [chloroplast] + 0.00152104 prot_P62100 [chloroplast] + 0.00138054 prot_P62109 [chloroplast] + 0.00172321 prot_P62113 [chloroplast] => O2, oxygen [chloroplast] + 4 H+, proton [thylakoidLumen] + 2 Plastoquinol-9 [chloroplast]
   Genes: ATIshikawa_CG10010 and ATIshikawa_CG10200 and ATIshikawa_CG10640 and ATIshikawa_CG11170 and ATIshikawa_CG11190 and ATIshikawa_CG11460 and ATIshikawa_1G15610 and ATIshikawa_1G42930 and ATIshikawa_1G60460 and ATIshikawa_1G71010 and ATIshikawa_2G14360 and ATIshikawa_2G29790 and ATIshikawa_3G30240 and ATIshikawa_3G46160 and ATIshikawa_4G14180 and AtCg00070 and AtCg00080 and AtCg00220 and AtCg00300 and AtCg00550 and AtCg00560 and AtCg00570 and AtCg00690 and AtCg00700

1078. photosystem II (PSII_h_EXP_563), EC 1.10.3.9
   2 H2O, water [chloroplast] + 4 H+, proton [chloroplast] + 4 Photon [chloroplast] + 2 Plastoquinone-9 [chloroplast] + 0.00586738 prot_G00210 [chloroplast] + 0.00847227 prot_G00221 [chloroplast] + 0.0043989 prot_G00256 [chloroplast] + 0.00851752 prot_G00338 [chloroplast] + 0.00354605 prot_G00504 [chloroplast] + 0.00411388 prot_G00621 [chloroplast] + 0.00334461 prot_G00713 [chloroplast] + 0.0106049 prot_G00799 [chloroplast] + 0.00747528 prot_G01071 [chloroplast] + 0.0033811 prot_G01571 [chloroplast] + 0.0118793 prot_G01577 [chloroplast] + 0.00330264 prot_G01630 [chloroplast] + 0.0254697 prot_G01643 [chloroplast] + 0.0112498 prot_G01666 [chloroplast] + 0.0170967 prot_G01700 [chloroplast] + 0.00150243 prot_P56781 [chloroplast] + 0.0025454 prot_P56782 [chloroplast] + 0.00239724 prot_P56790 [chloroplast] + 0.00163125 prot_P60129 [chloroplast] + 0.00139477 prot_P61839 [chloroplast] + 0.00161446 prot_P62095 [chloroplast] + 0.00152104 prot_P62100 [chloroplast] + 0.00138054 prot_P62109 [chloroplast] + 0.00172321 prot_P62113 [chloroplast] => O2, oxygen [chloroplast] + 4 H+, proton [thylakoidLumen] + 2 Plastoquinol-9 [chloroplast]
   Genes: ATIshikawa_CG10010 and ATIshikawa_CG10200 and ATIshikawa_CG10640 and ATIshikawa_CG11170 and ATIshikawa_CG11180 and ATIshikawa_CG11470 and ATIshikawa_1G15610 and ATIshikawa_1G42930 and ATIshikawa_1G60460 and ATIshikawa_1G71010 and ATIshikawa_2G14360 and ATIshikawa_2G29790 and ATIshikawa_3G30240 and ATIshikawa_3G46160 and ATIshikawa_4G14180 and AtCg00070 and AtCg00080 and AtCg00220 and AtCg00300 and AtCg00550 and AtCg00560 and AtCg00570 and AtCg00690 and AtCg00700

1079. photosystem II (PSII_h_EXP_564), EC 1.10.3.9
   2 H2O, water [chloroplast] + 4 H+, proton [chloroplast] + 4 Photon [chloroplast] + 2 Plastoquinone-9 [chloroplast] + 0.00586738 prot_G00210 [chloroplast] + 0.00847227 prot_G00221 [chloroplast] + 0.0043989 prot_G00256 [chloroplast] + 0.00851752 prot_G00338 [chloroplast] + 0.00354605 prot_G00504 [chloroplast] + 0.00411388 prot_G00621 [chloroplast] + 0.00334461 prot_G00713 [chloroplast] + 0.0106049 prot_G00799 [chloroplast] + 0.00747528 prot_G01071 [chloroplast] + 0.0118793 prot_G01573 [chloroplast] + 0.0033811 prot_G01624 [chloroplast] + 0.00330264 prot_G01630 [chloroplast] + 0.0170967 prot_G01661 [chloroplast] + 0.0112498 prot_G01666 [chloroplast] + 0.0254697 prot_G01707 [chloroplast] + 0.00150243 prot_P56781 [chloroplast] + 0.0025454 prot_P56782 [chloroplast] + 0.00239724 prot_P56790 [chloroplast] + 0.00163125 prot_P60129 [chloroplast] + 0.00139477 prot_P61839 [chloroplast] + 0.00161446 prot_P62095 [chloroplast] + 0.00152104 prot_P62100 [chloroplast] + 0.00138054 prot_P62109 [chloroplast] + 0.00172321 prot_P62113 [chloroplast] => O2, oxygen [chloroplast] + 4 H+, proton [thylakoidLumen] + 2 Plastoquinol-9 [chloroplast]
   Genes: ATIshikawa_CG10200 and ATIshikawa_CG10250 and ATIshikawa_CG10510 and ATIshikawa_CG11170 and ATIshikawa_CG11190 and ATIshikawa_CG11340 and ATIshikawa_1G15610 and ATIshikawa_1G42930 and ATIshikawa_1G60460 and ATIshikawa_1G71010 and ATIshikawa_2G14360 and ATIshikawa_2G29790 and ATIshikawa_3G30240 and ATIshikawa_3G46160 and ATIshikawa_4G14180 and AtCg00070 and AtCg00080 and AtCg00220 and AtCg00300 and AtCg00550 and AtCg00560 and AtCg00570 and AtCg00690 and AtCg00700

1080. photosystem II (PSII_h_EXP_565), EC 1.10.3.9
   2 H2O, water [chloroplast] + 4 H+, proton [chloroplast] + 4 Photon [chloroplast] + 2 Plastoquinone-9 [chloroplast] + 0.00586738 prot_G00210 [chloroplast] + 0.00847227 prot_G00221 [chloroplast] + 0.0043989 prot_G00256 [chloroplast] + 0.00851752 prot_G00338 [chloroplast] + 0.00354605 prot_G00504 [chloroplast] + 0.00411388 prot_G00621 [chloroplast] + 0.00334461 prot_G00713 [chloroplast] + 0.0106049 prot_G00799 [chloroplast] + 0.00747528 prot_G01071 [chloroplast] + 0.0118793 prot_G01573 [chloroplast] + 0.00330264 prot_G01630 [chloroplast] + 0.0112498 prot_G01666 [chloroplast] + 0.0170967 prot_G01700 [chloroplast] + 0.0033811 prot_G01706 [chloroplast] + 0.0254697 prot_G01707 [chloroplast] + 0.00150243 prot_P56781 [chloroplast] + 0.0025454 prot_P56782 [chloroplast] + 0.00239724 prot_P56790 [chloroplast] + 0.00163125 prot_P60129 [chloroplast] + 0.00139477 prot_P61839 [chloroplast] + 0.00161446 prot_P62095 [chloroplast] + 0.00152104 prot_P62100 [chloroplast] + 0.00138054 prot_P62109 [chloroplast] + 0.00172321 prot_P62113 [chloroplast] => O2, oxygen [chloroplast] + 4 H+, proton [thylakoidLumen] + 2 Plastoquinol-9 [chloroplast]
   Genes: ATIshikawa_CG10200 and ATIshikawa_CG10250 and ATIshikawa_CG10510 and ATIshikawa_CG11170 and ATIshikawa_CG11180 and ATIshikawa_CG11350 and ATIshikawa_1G15610 and ATIshikawa_1G42930 and ATIshikawa_1G60460 and ATIshikawa_1G71010 and ATIshikawa_2G14360 and ATIshikawa_2G29790 and ATIshikawa_3G30240 and ATIshikawa_3G46160 and ATIshikawa_4G14180 and AtCg00070 and AtCg00080 and AtCg00220 and AtCg00300 and AtCg00550 and AtCg00560 and AtCg00570 and AtCg00690 and AtCg00700

1081. photosystem II (PSII_h_EXP_566), EC 1.10.3.9
   2 H2O, water [chloroplast] + 4 H+, proton [chloroplast] + 4 Photon [chloroplast] + 2 Plastoquinone-9 [chloroplast] + 0.00586738 prot_G00210 [chloroplast] + 0.00847227 prot_G00221 [chloroplast] + 0.0043989 prot_G00256 [chloroplast] + 0.00851752 prot_G00338 [chloroplast] + 0.00354605 prot_G00504 [chloroplast] + 0.00411388 prot_G00621 [chloroplast] + 0.00334461 prot_G00713 [chloroplast] + 0.0106049 prot_G00799 [chloroplast] + 0.00747528 prot_G01071 [chloroplast] + 0.0170967 prot_G01548 [chloroplast] + 0.0033811 prot_G01571 [chloroplast] + 0.0109669 prot_G01615 [chloroplast] + 0.00330264 prot_G01630 [chloroplast] + 0.0112498 prot_G01666 [chloroplast] + 0.0118793 prot_G01703 [chloroplast] + 0.00150243 prot_P56781 [chloroplast] + 0.0025454 prot_P56782 [chloroplast] + 0.00239724 prot_P56790 [chloroplast] + 0.00163125 prot_P60129 [chloroplast] + 0.00139477 prot_P61839 [chloroplast] + 0.00161446 prot_P62095 [chloroplast] + 0.00152104 prot_P62100 [chloroplast] + 0.00138054 prot_P62109 [chloroplast] + 0.00172321 prot_P62113 [chloroplast] => O2, oxygen [chloroplast] + 4 H+, proton [thylakoidLumen] + 2 Plastoquinol-9 [chloroplast]
   Genes: ATIshikawa_CG10140 and ATIshikawa_CG10200 and ATIshikawa_CG10210 and ATIshikawa_CG11170 and ATIshikawa_CG11460 and ATIshikawa_CG11470 and ATIshikawa_1G15610 and ATIshikawa_1G42930 and ATIshikawa_1G60460 and ATIshikawa_1G71010 and ATIshikawa_2G14360 and ATIshikawa_2G29790 and ATIshikawa_3G30240 and ATIshikawa_3G46160 and ATIshikawa_4G14180 and AtCg00070 and AtCg00080 and AtCg00220 and AtCg00300 and AtCg00550 and AtCg00560 and AtCg00570 and AtCg00690 and AtCg00700

1082. photosystem II (PSII_h_EXP_567), EC 1.10.3.9
   2 H2O, water [chloroplast] + 4 H+, proton [chloroplast] + 4 Photon [chloroplast] + 2 Plastoquinone-9 [chloroplast] + 0.00586738 prot_G00210 [chloroplast] + 0.00847227 prot_G00221 [chloroplast] + 0.0043989 prot_G00256 [chloroplast] + 0.00851752 prot_G00338 [chloroplast] + 0.00354605 prot_G00504 [chloroplast] + 0.00411388 prot_G00621 [chloroplast] + 0.00334461 prot_G00713 [chloroplast] + 0.0106049 prot_G00799 [chloroplast] + 0.00747528 prot_G01071 [chloroplast] + 0.0170967 prot_G01548 [chloroplast] + 0.0118793 prot_G01573 [chloroplast] + 0.0109669 prot_G01615 [chloroplast] + 0.00330264 prot_G01630 [chloroplast] + 0.0112498 prot_G01666 [chloroplast] + 0.0033811 prot_G01706 [chloroplast] + 0.00150243 prot_P56781 [chloroplast] + 0.0025454 prot_P56782 [chloroplast] + 0.00239724 prot_P56790 [chloroplast] + 0.00163125 prot_P60129 [chloroplast] + 0.00139477 prot_P61839 [chloroplast] + 0.00161446 prot_P62095 [chloroplast] + 0.00152104 prot_P62100 [chloroplast] + 0.00138054 prot_P62109 [chloroplast] + 0.00172321 prot_P62113 [chloroplast] => O2, oxygen [chloroplast] + 4 H+, proton [thylakoidLumen] + 2 Plastoquinol-9 [chloroplast]
   Genes: ATIshikawa_CG10200 and ATIshikawa_CG10210 and ATIshikawa_CG10250 and ATIshikawa_CG11170 and ATIshikawa_CG11350 and ATIshikawa_CG11460 and ATIshikawa_1G15610 and ATIshikawa_1G42930 and ATIshikawa_1G60460 and ATIshikawa_1G71010 and ATIshikawa_2G14360 and ATIshikawa_2G29790 and ATIshikawa_3G30240 and ATIshikawa_3G46160 and ATIshikawa_4G14180 and AtCg00070 and AtCg00080 and AtCg00220 and AtCg00300 and AtCg00550 and AtCg00560 and AtCg00570 and AtCg00690 and AtCg00700

1083. photosystem II (PSII_h_EXP_568), EC 1.10.3.9
   2 H2O, water [chloroplast] + 4 H+, proton [chloroplast] + 4 Photon [chloroplast] + 2 Plastoquinone-9 [chloroplast] + 0.00586738 prot_G00210 [chloroplast] + 0.00847227 prot_G00221 [chloroplast] + 0.0043989 prot_G00256 [chloroplast] + 0.00851752 prot_G00338 [chloroplast] + 0.00354605 prot_G00504 [chloroplast] + 0.00411388 prot_G00621 [chloroplast] + 0.00334461 prot_G00713 [chloroplast] + 0.0106049 prot_G00799 [chloroplast] + 0.00747528 prot_G01071 [chloroplast] + 0.0033811 prot_G01571 [chloroplast] + 0.0118793 prot_G01573 [chloroplast] + 0.0109669 prot_G01615 [chloroplast] + 0.00330264 prot_G01630 [chloroplast] + 0.0170967 prot_G01661 [chloroplast] + 0.0112498 prot_G01666 [chloroplast] + 0.00150243 prot_P56781 [chloroplast] + 0.0025454 prot_P56782 [chloroplast] + 0.00239724 prot_P56790 [chloroplast] + 0.00163125 prot_P60129 [chloroplast] + 0.00139477 prot_P61839 [chloroplast] + 0.00161446 prot_P62095 [chloroplast] + 0.00152104 prot_P62100 [chloroplast] + 0.00138054 prot_P62109 [chloroplast] + 0.00172321 prot_P62113 [chloroplast] => O2, oxygen [chloroplast] + 4 H+, proton [thylakoidLumen] + 2 Plastoquinol-9 [chloroplast]
   Genes: ATIshikawa_CG10200 and ATIshikawa_CG10210 and ATIshikawa_CG10250 and ATIshikawa_CG11170 and ATIshikawa_CG11340 and ATIshikawa_CG11470 and ATIshikawa_1G15610 and ATIshikawa_1G42930 and ATIshikawa_1G60460 and ATIshikawa_1G71010 and ATIshikawa_2G14360 and ATIshikawa_2G29790 and ATIshikawa_3G30240 and ATIshikawa_3G46160 and ATIshikawa_4G14180 and AtCg00070 and AtCg00080 and AtCg00220 and AtCg00300 and AtCg00550 and AtCg00560 and AtCg00570 and AtCg00690 and AtCg00700

1084. photosystem II (PSII_h_EXP_569), EC 1.10.3.9
   2 H2O, water [chloroplast] + 4 H+, proton [chloroplast] + 4 Photon [chloroplast] + 2 Plastoquinone-9 [chloroplast] + 0.00586738 prot_G00210 [chloroplast] + 0.00847227 prot_G00221 [chloroplast] + 0.0043989 prot_G00256 [chloroplast] + 0.00851752 prot_G00338 [chloroplast] + 0.00354605 prot_G00504 [chloroplast] + 0.00411388 prot_G00621 [chloroplast] + 0.00334461 prot_G00713 [chloroplast] + 0.0106049 prot_G00799 [chloroplast] + 0.00747528 prot_G01071 [chloroplast] + 0.00330264 prot_G01630 [chloroplast] + 0.0254391 prot_G01638 [chloroplast] + 0.0170967 prot_G01661 [chloroplast] + 0.0112498 prot_G01666 [chloroplast] + 0.0118793 prot_G01703 [chloroplast] + 0.0033811 prot_G01706 [chloroplast] + 0.00150243 prot_P56781 [chloroplast] + 0.0025454 prot_P56782 [chloroplast] + 0.00239724 prot_P56790 [chloroplast] + 0.00163125 prot_P60129 [chloroplast] + 0.00139477 prot_P61839 [chloroplast] + 0.00161446 prot_P62095 [chloroplast] + 0.00152104 prot_P62100 [chloroplast] + 0.00138054 prot_P62109 [chloroplast] + 0.00172321 prot_P62113 [chloroplast] => O2, oxygen [chloroplast] + 4 H+, proton [thylakoidLumen] + 2 Plastoquinol-9 [chloroplast]
   Genes: ATIshikawa_CG10140 and ATIshikawa_CG10200 and ATIshikawa_CG10440 and ATIshikawa_CG11170 and ATIshikawa_CG11340 and ATIshikawa_CG11350 and ATIshikawa_1G15610 and ATIshikawa_1G42930 and ATIshikawa_1G60460 and ATIshikawa_1G71010 and ATIshikawa_2G14360 and ATIshikawa_2G29790 and ATIshikawa_3G30240 and ATIshikawa_3G46160 and ATIshikawa_4G14180 and AtCg00070 and AtCg00080 and AtCg00220 and AtCg00300 and AtCg00550 and AtCg00560 and AtCg00570 and AtCg00690 and AtCg00700

1085. photosystem II (PSII_h_EXP_57), EC 1.10.3.9
   2 H2O, water [chloroplast] + 4 H+, proton [chloroplast] + 4 Photon [chloroplast] + 2 Plastoquinone-9 [chloroplast] + 0.00586738 prot_G00210 [chloroplast] + 0.00847227 prot_G00221 [chloroplast] + 0.0043989 prot_G00256 [chloroplast] + 0.00851752 prot_G00338 [chloroplast] + 0.00354605 prot_G00504 [chloroplast] + 0.00411388 prot_G00621 [chloroplast] + 0.00334461 prot_G00713 [chloroplast] + 0.00721216 prot_G01132 [chloroplast] + 0.0106338 prot_G01526 [chloroplast] + 0.0033811 prot_G01571 [chloroplast] + 0.00330264 prot_G01630 [chloroplast] + 0.0254391 prot_G01638 [chloroplast] + 0.0170967 prot_G01661 [chloroplast] + 0.0112498 prot_G01666 [chloroplast] + 0.0118793 prot_G01703 [chloroplast] + 0.00150243 prot_P56781 [chloroplast] + 0.0025454 prot_P56782 [chloroplast] + 0.00239724 prot_P56790 [chloroplast] + 0.00163125 prot_P60129 [chloroplast] + 0.00139477 prot_P61839 [chloroplast] + 0.00161446 prot_P62095 [chloroplast] + 0.00152104 prot_P62100 [chloroplast] + 0.00138054 prot_P62109 [chloroplast] + 0.00172321 prot_P62113 [chloroplast] => O2, oxygen [chloroplast] + 4 H+, proton [thylakoidLumen] + 2 Plastoquinol-9 [chloroplast]
   Genes: ATIshikawa_CG10140 and ATIshikawa_CG10200 and ATIshikawa_CG10440 and ATIshikawa_CG11170 and ATIshikawa_CG11340 and ATIshikawa_CG11470 and ATIshikawa_1G15610 and ATIshikawa_1G42930 and ATIshikawa_1G60460 and ATIshikawa_1G71010 and ATIshikawa_2G14360 and ATIshikawa_2G29790 and ATIshikawa_3G30240 and ATIshikawa_4G28850 and ATIshikawa_5G64990 and AtCg00070 and AtCg00080 and AtCg00220 and AtCg00300 and AtCg00550 and AtCg00560 and AtCg00570 and AtCg00690 and AtCg00700

1086. photosystem II (PSII_h_EXP_570), EC 1.10.3.9
   2 H2O, water [chloroplast] + 4 H+, proton [chloroplast] + 4 Photon [chloroplast] + 2 Plastoquinone-9 [chloroplast] + 0.00586738 prot_G00210 [chloroplast] + 0.00847227 prot_G00221 [chloroplast] + 0.0043989 prot_G00256 [chloroplast] + 0.00851752 prot_G00338 [chloroplast] + 0.00354605 prot_G00504 [chloroplast] + 0.00411388 prot_G00621 [chloroplast] + 0.00334461 prot_G00713 [chloroplast] + 0.0106049 prot_G00799 [chloroplast] + 0.00747528 prot_G01071 [chloroplast] + 0.0118793 prot_G01573 [chloroplast] + 0.0033811 prot_G01624 [chloroplast] + 0.00330264 prot_G01630 [chloroplast] + 0.0254697 prot_G01643 [chloroplast] + 0.0112498 prot_G01666 [chloroplast] + 0.0170967 prot_G01700 [chloroplast] + 0.00150243 prot_P56781 [chloroplast] + 0.0025454 prot_P56782 [chloroplast] + 0.00239724 prot_P56790 [chloroplast] + 0.00163125 prot_P60129 [chloroplast] + 0.00139477 prot_P61839 [chloroplast] + 0.00161446 prot_P62095 [chloroplast] + 0.00152104 prot_P62100 [chloroplast] + 0.00138054 prot_P62109 [chloroplast] + 0.00172321 prot_P62113 [chloroplast] => O2, oxygen [chloroplast] + 4 H+, proton [thylakoidLumen] + 2 Plastoquinol-9 [chloroplast]
   Genes: ATIshikawa_CG10200 and ATIshikawa_CG10250 and ATIshikawa_CG10640 and ATIshikawa_CG11170 and ATIshikawa_CG11180 and ATIshikawa_CG11190 and ATIshikawa_1G15610 and ATIshikawa_1G42930 and ATIshikawa_1G60460 and ATIshikawa_1G71010 and ATIshikawa_2G14360 and ATIshikawa_2G29790 and ATIshikawa_3G30240 and ATIshikawa_3G46160 and ATIshikawa_4G14180 and AtCg00070 and AtCg00080 and AtCg00220 and AtCg00300 and AtCg00550 and AtCg00560 and AtCg00570 and AtCg00690 and AtCg00700

1087. photosystem II (PSII_h_EXP_571), EC 1.10.3.9
   2 H2O, water [chloroplast] + 4 H+, proton [chloroplast] + 4 Photon [chloroplast] + 2 Plastoquinone-9 [chloroplast] + 0.00586738 prot_G00210 [chloroplast] + 0.00847227 prot_G00221 [chloroplast] + 0.0043989 prot_G00256 [chloroplast] + 0.00851752 prot_G00338 [chloroplast] + 0.00354605 prot_G00504 [chloroplast] + 0.00411388 prot_G00621 [chloroplast] + 0.00334461 prot_G00713 [chloroplast] + 0.0106049 prot_G00799 [chloroplast] + 0.00747528 prot_G01071 [chloroplast] + 0.0170967 prot_G01548 [chloroplast] + 0.0118793 prot_G01577 [chloroplast] + 0.00330264 prot_G01630 [chloroplast] + 0.0254391 prot_G01638 [chloroplast] + 0.0112498 prot_G01666 [chloroplast] + 0.0033811 prot_G01706 [chloroplast] + 0.00150243 prot_P56781 [chloroplast] + 0.0025454 prot_P56782 [chloroplast] + 0.00239724 prot_P56790 [chloroplast] + 0.00163125 prot_P60129 [chloroplast] + 0.00139477 prot_P61839 [chloroplast] + 0.00161446 prot_P62095 [chloroplast] + 0.00152104 prot_P62100 [chloroplast] + 0.00138054 prot_P62109 [chloroplast] + 0.00172321 prot_P62113 [chloroplast] => O2, oxygen [chloroplast] + 4 H+, proton [thylakoidLumen] + 2 Plastoquinol-9 [chloroplast]
   Genes: ATIshikawa_CG10010 and ATIshikawa_CG10200 and ATIshikawa_CG10440 and ATIshikawa_CG11170 and ATIshikawa_CG11350 and ATIshikawa_CG11460 and ATIshikawa_1G15610 and ATIshikawa_1G42930 and ATIshikawa_1G60460 and ATIshikawa_1G71010 and ATIshikawa_2G14360 and ATIshikawa_2G29790 and ATIshikawa_3G30240 and ATIshikawa_3G46160 and ATIshikawa_4G14180 and AtCg00070 and AtCg00080 and AtCg00220 and AtCg00300 and AtCg00550 and AtCg00560 and AtCg00570 and AtCg00690 and AtCg00700

1088. photosystem II (PSII_h_EXP_572), EC 1.10.3.9
   2 H2O, water [chloroplast] + 4 H+, proton [chloroplast] + 4 Photon [chloroplast] + 2 Plastoquinone-9 [chloroplast] + 0.00586738 prot_G00210 [chloroplast] + 0.00847227 prot_G00221 [chloroplast] + 0.0043989 prot_G00256 [chloroplast] + 0.00851752 prot_G00338 [chloroplast] + 0.00354605 prot_G00504 [chloroplast] + 0.00411388 prot_G00621 [chloroplast] + 0.00334461 prot_G00713 [chloroplast] + 0.0106049 prot_G00799 [chloroplast] + 0.00747528 prot_G01071 [chloroplast] + 0.0033811 prot_G01571 [chloroplast] + 0.0118793 prot_G01577 [chloroplast] + 0.00330264 prot_G01630 [chloroplast] + 0.0254391 prot_G01638 [chloroplast] + 0.0170967 prot_G01661 [chloroplast] + 0.0112498 prot_G01666 [chloroplast] + 0.00150243 prot_P56781 [chloroplast] + 0.0025454 prot_P56782 [chloroplast] + 0.00239724 prot_P56790 [chloroplast] + 0.00163125 prot_P60129 [chloroplast] + 0.00139477 prot_P61839 [chloroplast] + 0.00161446 prot_P62095 [chloroplast] + 0.00152104 prot_P62100 [chloroplast] + 0.00138054 prot_P62109 [chloroplast] + 0.00172321 prot_P62113 [chloroplast] => O2, oxygen [chloroplast] + 4 H+, proton [thylakoidLumen] + 2 Plastoquinol-9 [chloroplast]
   Genes: ATIshikawa_CG10010 and ATIshikawa_CG10200 and ATIshikawa_CG10440 and ATIshikawa_CG11170 and ATIshikawa_CG11340 and ATIshikawa_CG11470 and ATIshikawa_1G15610 and ATIshikawa_1G42930 and ATIshikawa_1G60460 and ATIshikawa_1G71010 and ATIshikawa_2G14360 and ATIshikawa_2G29790 and ATIshikawa_3G30240 and ATIshikawa_3G46160 and ATIshikawa_4G14180 and AtCg00070 and AtCg00080 and AtCg00220 and AtCg00300 and AtCg00550 and AtCg00560 and AtCg00570 and AtCg00690 and AtCg00700

1089. photosystem II (PSII_h_EXP_573), EC 1.10.3.9
   2 H2O, water [chloroplast] + 4 H+, proton [chloroplast] + 4 Photon [chloroplast] + 2 Plastoquinone-9 [chloroplast] + 0.00586738 prot_G00210 [chloroplast] + 0.00847227 prot_G00221 [chloroplast] + 0.0043989 prot_G00256 [chloroplast] + 0.00851752 prot_G00338 [chloroplast] + 0.00354605 prot_G00504 [chloroplast] + 0.00411388 prot_G00621 [chloroplast] + 0.00334461 prot_G00713 [chloroplast] + 0.0106049 prot_G00799 [chloroplast] + 0.00747528 prot_G01071 [chloroplast] + 0.0170967 prot_G01548 [chloroplast] + 0.0254697 prot_G01602 [chloroplast] + 0.00330264 prot_G01630 [chloroplast] + 0.0112498 prot_G01666 [chloroplast] + 0.0118793 prot_G01703 [chloroplast] + 0.0033811 prot_G01706 [chloroplast] + 0.00150243 prot_P56781 [chloroplast] + 0.0025454 prot_P56782 [chloroplast] + 0.00239724 prot_P56790 [chloroplast] + 0.00163125 prot_P60129 [chloroplast] + 0.00139477 prot_P61839 [chloroplast] + 0.00161446 prot_P62095 [chloroplast] + 0.00152104 prot_P62100 [chloroplast] + 0.00138054 prot_P62109 [chloroplast] + 0.00172321 prot_P62113 [chloroplast] => O2, oxygen [chloroplast] + 4 H+, proton [thylakoidLumen] + 2 Plastoquinol-9 [chloroplast]
   Genes: ATIshikawa_CG10140 and ATIshikawa_CG10200 and ATIshikawa_CG10300 and ATIshikawa_CG11170 and ATIshikawa_CG11350 and ATIshikawa_CG11460 and ATIshikawa_1G15610 and ATIshikawa_1G42930 and ATIshikawa_1G60460 and ATIshikawa_1G71010 and ATIshikawa_2G14360 and ATIshikawa_2G29790 and ATIshikawa_3G30240 and ATIshikawa_3G46160 and ATIshikawa_4G14180 and AtCg00070 and AtCg00080 and AtCg00220 and AtCg00300 and AtCg00550 and AtCg00560 and AtCg00570 and AtCg00690 and AtCg00700

1090. photosystem II (PSII_h_EXP_574), EC 1.10.3.9
   2 H2O, water [chloroplast] + 4 H+, proton [chloroplast] + 4 Photon [chloroplast] + 2 Plastoquinone-9 [chloroplast] + 0.00586738 prot_G00210 [chloroplast] + 0.00847227 prot_G00221 [chloroplast] + 0.0043989 prot_G00256 [chloroplast] + 0.00851752 prot_G00338 [chloroplast] + 0.00354605 prot_G00504 [chloroplast] + 0.00411388 prot_G00621 [chloroplast] + 0.00334461 prot_G00713 [chloroplast] + 0.0106049 prot_G00799 [chloroplast] + 0.00747528 prot_G01071 [chloroplast] + 0.0033811 prot_G01571 [chloroplast] + 0.0254697 prot_G01602 [chloroplast] + 0.00330264 prot_G01630 [chloroplast] + 0.0170967 prot_G01661 [chloroplast] + 0.0112498 prot_G01666 [chloroplast] + 0.0118793 prot_G01703 [chloroplast] + 0.00150243 prot_P56781 [chloroplast] + 0.0025454 prot_P56782 [chloroplast] + 0.00239724 prot_P56790 [chloroplast] + 0.00163125 prot_P60129 [chloroplast] + 0.00139477 prot_P61839 [chloroplast] + 0.00161446 prot_P62095 [chloroplast] + 0.00152104 prot_P62100 [chloroplast] + 0.00138054 prot_P62109 [chloroplast] + 0.00172321 prot_P62113 [chloroplast] => O2, oxygen [chloroplast] + 4 H+, proton [thylakoidLumen] + 2 Plastoquinol-9 [chloroplast]
   Genes: ATIshikawa_CG10140 and ATIshikawa_CG10200 and ATIshikawa_CG10300 and ATIshikawa_CG11170 and ATIshikawa_CG11340 and ATIshikawa_CG11470 and ATIshikawa_1G15610 and ATIshikawa_1G42930 and ATIshikawa_1G60460 and ATIshikawa_1G71010 and ATIshikawa_2G14360 and ATIshikawa_2G29790 and ATIshikawa_3G30240 and ATIshikawa_3G46160 and ATIshikawa_4G14180 and AtCg00070 and AtCg00080 and AtCg00220 and AtCg00300 and AtCg00550 and AtCg00560 and AtCg00570 and AtCg00690 and AtCg00700

1091. photosystem II (PSII_h_EXP_575), EC 1.10.3.9
   2 H2O, water [chloroplast] + 4 H+, proton [chloroplast] + 4 Photon [chloroplast] + 2 Plastoquinone-9 [chloroplast] + 0.00586738 prot_G00210 [chloroplast] + 0.00847227 prot_G00221 [chloroplast] + 0.0043989 prot_G00256 [chloroplast] + 0.00851752 prot_G00338 [chloroplast] + 0.00354605 prot_G00504 [chloroplast] + 0.00411388 prot_G00621 [chloroplast] + 0.00334461 prot_G00713 [chloroplast] + 0.0106049 prot_G00799 [chloroplast] + 0.00747528 prot_G01071 [chloroplast] + 0.0118793 prot_G01573 [chloroplast] + 0.0254697 prot_G01602 [chloroplast] + 0.00330264 prot_G01630 [chloroplast] + 0.0170967 prot_G01661 [chloroplast] + 0.0112498 prot_G01666 [chloroplast] + 0.0033811 prot_G01706 [chloroplast] + 0.00150243 prot_P56781 [chloroplast] + 0.0025454 prot_P56782 [chloroplast] + 0.00239724 prot_P56790 [chloroplast] + 0.00163125 prot_P60129 [chloroplast] + 0.00139477 prot_P61839 [chloroplast] + 0.00161446 prot_P62095 [chloroplast] + 0.00152104 prot_P62100 [chloroplast] + 0.00138054 prot_P62109 [chloroplast] + 0.00172321 prot_P62113 [chloroplast] => O2, oxygen [chloroplast] + 4 H+, proton [thylakoidLumen] + 2 Plastoquinol-9 [chloroplast]
   Genes: ATIshikawa_CG10200 and ATIshikawa_CG10250 and ATIshikawa_CG10300 and ATIshikawa_CG11170 and ATIshikawa_CG11340 and ATIshikawa_CG11350 and ATIshikawa_1G15610 and ATIshikawa_1G42930 and ATIshikawa_1G60460 and ATIshikawa_1G71010 and ATIshikawa_2G14360 and ATIshikawa_2G29790 and ATIshikawa_3G30240 and ATIshikawa_3G46160 and ATIshikawa_4G14180 and AtCg00070 and AtCg00080 and AtCg00220 and AtCg00300 and AtCg00550 and AtCg00560 and AtCg00570 and AtCg00690 and AtCg00700

1092. photosystem II (PSII_h_EXP_576), EC 1.10.3.9
   2 H2O, water [chloroplast] + 4 H+, proton [chloroplast] + 4 Photon [chloroplast] + 2 Plastoquinone-9 [chloroplast] + 0.00586738 prot_G00210 [chloroplast] + 0.00847227 prot_G00221 [chloroplast] + 0.0043989 prot_G00256 [chloroplast] + 0.00851752 prot_G00338 [chloroplast] + 0.00354605 prot_G00504 [chloroplast] + 0.00411388 prot_G00621 [chloroplast] + 0.00334461 prot_G00713 [chloroplast] + 0.0106049 prot_G00799 [chloroplast] + 0.00747528 prot_G01071 [chloroplast] + 0.0170967 prot_G01548 [chloroplast] + 0.0033811 prot_G01571 [chloroplast] + 0.0118793 prot_G01577 [chloroplast] + 0.0254697 prot_G01602 [chloroplast] + 0.00330264 prot_G01630 [chloroplast] + 0.0112498 prot_G01666 [chloroplast] + 0.00150243 prot_P56781 [chloroplast] + 0.0025454 prot_P56782 [chloroplast] + 0.00239724 prot_P56790 [chloroplast] + 0.00163125 prot_P60129 [chloroplast] + 0.00139477 prot_P61839 [chloroplast] + 0.00161446 prot_P62095 [chloroplast] + 0.00152104 prot_P62100 [chloroplast] + 0.00138054 prot_P62109 [chloroplast] + 0.00172321 prot_P62113 [chloroplast] => O2, oxygen [chloroplast] + 4 H+, proton [thylakoidLumen] + 2 Plastoquinol-9 [chloroplast]
   Genes: ATIshikawa_CG10010 and ATIshikawa_CG10200 and ATIshikawa_CG10300 and ATIshikawa_CG11170 and ATIshikawa_CG11460 and ATIshikawa_CG11470 and ATIshikawa_1G15610 and ATIshikawa_1G42930 and ATIshikawa_1G60460 and ATIshikawa_1G71010 and ATIshikawa_2G14360 and ATIshikawa_2G29790 and ATIshikawa_3G30240 and ATIshikawa_3G46160 and ATIshikawa_4G14180 and AtCg00070 and AtCg00080 and AtCg00220 and AtCg00300 and AtCg00550 and AtCg00560 and AtCg00570 and AtCg00690 and AtCg00700

1093. photosystem II (PSII_h_EXP_577), EC 1.10.3.9
   2 H2O, water [chloroplast] + 4 H+, proton [chloroplast] + 4 Photon [chloroplast] + 2 Plastoquinone-9 [chloroplast] + 0.00586738 prot_G00210 [chloroplast] + 0.00847227 prot_G00221 [chloroplast] + 0.0043989 prot_G00256 [chloroplast] + 0.00851752 prot_G00338 [chloroplast] + 0.00354605 prot_G00504 [chloroplast] + 0.00411388 prot_G00621 [chloroplast] + 0.00334461 prot_G00713 [chloroplast] + 0.0106049 prot_G00799 [chloroplast] + 0.00747528 prot_G01071 [chloroplast] + 0.0170967 prot_G01548 [chloroplast] + 0.0033811 prot_G01624 [chloroplast] + 0.00330264 prot_G01630 [chloroplast] + 0.0254391 prot_G01638 [chloroplast] + 0.0112498 prot_G01666 [chloroplast] + 0.0118793 prot_G01703 [chloroplast] + 0.00150243 prot_P56781 [chloroplast] + 0.0025454 prot_P56782 [chloroplast] + 0.00239724 prot_P56790 [chloroplast] + 0.00163125 prot_P60129 [chloroplast] + 0.00139477 prot_P61839 [chloroplast] + 0.00161446 prot_P62095 [chloroplast] + 0.00152104 prot_P62100 [chloroplast] + 0.00138054 prot_P62109 [chloroplast] + 0.00172321 prot_P62113 [chloroplast] => O2, oxygen [chloroplast] + 4 H+, proton [thylakoidLumen] + 2 Plastoquinol-9 [chloroplast]
   Genes: ATIshikawa_CG10140 and ATIshikawa_CG10200 and ATIshikawa_CG10440 and ATIshikawa_CG11170 and ATIshikawa_CG11190 and ATIshikawa_CG11460 and ATIshikawa_1G15610 and ATIshikawa_1G42930 and ATIshikawa_1G60460 and ATIshikawa_1G71010 and ATIshikawa_2G14360 and ATIshikawa_2G29790 and ATIshikawa_3G30240 and ATIshikawa_3G46160 and ATIshikawa_4G14180 and AtCg00070 and AtCg00080 and AtCg00220 and AtCg00300 and AtCg00550 and AtCg00560 and AtCg00570 and AtCg00690 and AtCg00700

1094. photosystem II (PSII_h_EXP_578), EC 1.10.3.9
   2 H2O, water [chloroplast] + 4 H+, proton [chloroplast] + 4 Photon [chloroplast] + 2 Plastoquinone-9 [chloroplast] + 0.00586738 prot_G00210 [chloroplast] + 0.00847227 prot_G00221 [chloroplast] + 0.0043989 prot_G00256 [chloroplast] + 0.00851752 prot_G00338 [chloroplast] + 0.00354605 prot_G00504 [chloroplast] + 0.00411388 prot_G00621 [chloroplast] + 0.00334461 prot_G00713 [chloroplast] + 0.0106049 prot_G00799 [chloroplast] + 0.00747528 prot_G01071 [chloroplast] + 0.0033811 prot_G01571 [chloroplast] + 0.00330264 prot_G01630 [chloroplast] + 0.0254391 prot_G01638 [chloroplast] + 0.0112498 prot_G01666 [chloroplast] + 0.0170967 prot_G01700 [chloroplast] + 0.0118793 prot_G01703 [chloroplast] + 0.00150243 prot_P56781 [chloroplast] + 0.0025454 prot_P56782 [chloroplast] + 0.00239724 prot_P56790 [chloroplast] + 0.00163125 prot_P60129 [chloroplast] + 0.00139477 prot_P61839 [chloroplast] + 0.00161446 prot_P62095 [chloroplast] + 0.00152104 prot_P62100 [chloroplast] + 0.00138054 prot_P62109 [chloroplast] + 0.00172321 prot_P62113 [chloroplast] => O2, oxygen [chloroplast] + 4 H+, proton [thylakoidLumen] + 2 Plastoquinol-9 [chloroplast]
   Genes: ATIshikawa_CG10140 and ATIshikawa_CG10200 and ATIshikawa_CG10440 and ATIshikawa_CG11170 and ATIshikawa_CG11180 and ATIshikawa_CG11470 and ATIshikawa_1G15610 and ATIshikawa_1G42930 and ATIshikawa_1G60460 and ATIshikawa_1G71010 and ATIshikawa_2G14360 and ATIshikawa_2G29790 and ATIshikawa_3G30240 and ATIshikawa_3G46160 and ATIshikawa_4G14180 and AtCg00070 and AtCg00080 and AtCg00220 and AtCg00300 and AtCg00550 and AtCg00560 and AtCg00570 and AtCg00690 and AtCg00700

1095. photosystem II (PSII_h_EXP_579), EC 1.10.3.9
   2 H2O, water [chloroplast] + 4 H+, proton [chloroplast] + 4 Photon [chloroplast] + 2 Plastoquinone-9 [chloroplast] + 0.00586738 prot_G00210 [chloroplast] + 0.00847227 prot_G00221 [chloroplast] + 0.0043989 prot_G00256 [chloroplast] + 0.00851752 prot_G00338 [chloroplast] + 0.00354605 prot_G00504 [chloroplast] + 0.00411388 prot_G00621 [chloroplast] + 0.00334461 prot_G00713 [chloroplast] + 0.0106049 prot_G00799 [chloroplast] + 0.00747528 prot_G01071 [chloroplast] + 0.0118793 prot_G01573 [chloroplast] + 0.0033811 prot_G01624 [chloroplast] + 0.00330264 prot_G01630 [chloroplast] + 0.0254391 prot_G01638 [chloroplast] + 0.0170967 prot_G01661 [chloroplast] + 0.0112498 prot_G01666 [chloroplast] + 0.00150243 prot_P56781 [chloroplast] + 0.0025454 prot_P56782 [chloroplast] + 0.00239724 prot_P56790 [chloroplast] + 0.00163125 prot_P60129 [chloroplast] + 0.00139477 prot_P61839 [chloroplast] + 0.00161446 prot_P62095 [chloroplast] + 0.00152104 prot_P62100 [chloroplast] + 0.00138054 prot_P62109 [chloroplast] + 0.00172321 prot_P62113 [chloroplast] => O2, oxygen [chloroplast] + 4 H+, proton [thylakoidLumen] + 2 Plastoquinol-9 [chloroplast]
   Genes: ATIshikawa_CG10200 and ATIshikawa_CG10250 and ATIshikawa_CG10440 and ATIshikawa_CG11170 and ATIshikawa_CG11190 and ATIshikawa_CG11340 and ATIshikawa_1G15610 and ATIshikawa_1G42930 and ATIshikawa_1G60460 and ATIshikawa_1G71010 and ATIshikawa_2G14360 and ATIshikawa_2G29790 and ATIshikawa_3G30240 and ATIshikawa_3G46160 and ATIshikawa_4G14180 and AtCg00070 and AtCg00080 and AtCg00220 and AtCg00300 and AtCg00550 and AtCg00560 and AtCg00570 and AtCg00690 and AtCg00700

1096. photosystem II (PSII_h_EXP_58), EC 1.10.3.9
   2 H2O, water [chloroplast] + 4 H+, proton [chloroplast] + 4 Photon [chloroplast] + 2 Plastoquinone-9 [chloroplast] + 0.00586738 prot_G00210 [chloroplast] + 0.00847227 prot_G00221 [chloroplast] + 0.0043989 prot_G00256 [chloroplast] + 0.00851752 prot_G00338 [chloroplast] + 0.00354605 prot_G00504 [chloroplast] + 0.00411388 prot_G00621 [chloroplast] + 0.00334461 prot_G00713 [chloroplast] + 0.00721216 prot_G01132 [chloroplast] + 0.0106338 prot_G01526 [chloroplast] + 0.0118793 prot_G01573 [chloroplast] + 0.00330264 prot_G01630 [chloroplast] + 0.0254391 prot_G01638 [chloroplast] + 0.0170967 prot_G01661 [chloroplast] + 0.0112498 prot_G01666 [chloroplast] + 0.0033811 prot_G01706 [chloroplast] + 0.00150243 prot_P56781 [chloroplast] + 0.0025454 prot_P56782 [chloroplast] + 0.00239724 prot_P56790 [chloroplast] + 0.00163125 prot_P60129 [chloroplast] + 0.00139477 prot_P61839 [chloroplast] + 0.00161446 prot_P62095 [chloroplast] + 0.00152104 prot_P62100 [chloroplast] + 0.00138054 prot_P62109 [chloroplast] + 0.00172321 prot_P62113 [chloroplast] => O2, oxygen [chloroplast] + 4 H+, proton [thylakoidLumen] + 2 Plastoquinol-9 [chloroplast]
   Genes: ATIshikawa_CG10200 and ATIshikawa_CG10250 and ATIshikawa_CG10440 and ATIshikawa_CG11170 and ATIshikawa_CG11340 and ATIshikawa_CG11350 and ATIshikawa_1G15610 and ATIshikawa_1G42930 and ATIshikawa_1G60460 and ATIshikawa_1G71010 and ATIshikawa_2G14360 and ATIshikawa_2G29790 and ATIshikawa_3G30240 and ATIshikawa_4G28850 and ATIshikawa_5G64990 and AtCg00070 and AtCg00080 and AtCg00220 and AtCg00300 and AtCg00550 and AtCg00560 and AtCg00570 and AtCg00690 and AtCg00700